Pathway: Sulfur metabolism - Flavobacterium psychrophilum v4-33
KEGG pathway fpk00920
Organism: Flavobacterium psychrophilum v4-33 (Prokaryotes > Bacteria > Bacteroidota > Flavobacterium)
Genes are placed on KEGG's reference pathway by orthology. The organism may not use every step.
Class: Metabolism > Energy metabolism

Reactions
  L-Serine => O-Acetyl-L-serine. L-Serine + Acetyl-CoA <=> O-Acetyl-L-serine + CoA (R00586, EC 2.3.1.30). Catalysed by serine O-acetyltransferase: IA06_05920, IA06_05945.
  3'-Phosphoadenylyl sulfate => Adenylyl sulfate. 3'-Phosphoadenylyl sulfate + H2O <=> Adenylyl sulfate + Orthophosphate (R00508, EC 3.1.3.7). Catalysed by bifunctional oligoribonuclease and PAP phosphatase NrnA: IA06_09190.
  Thiosulfate => Sulfite. Thiosulfate + Cyanide ion <=> Sulfite + Thiocyanate (R01931, EC 2.8.1.1). Catalysed by thiosulfate sulfurtransferase: IA06_08745.
